Neurona_GABA_Angarita2024 (gibbslab/GSMs): Nucleotide interconversion
Organism: Homo sapiens
7 reactions and 15 genes.

reaction | equation | compartment | EC | gene rule | PMID
ADK1: Adenylate Kinase | ATP + AMP ⇌ 2 ADP | cytosol | 2.7.4.3 | AK7 or AK1 or AK5 or AK5 or AK2 | -
IMPD: IMP Dehydrogenase | H2O + NAD+ + Inosine-5'-Monophosphate → H+ + NADH + Xanthylic Acid | cytosol | 1.1.1.205 | IMPDH1 or IMPDH2 or IMPDH1 | 16464785
NDPK8: Nucleoside-Diphosphate Kinase (ATP:dADP) | ATP + Deoxyadenosine Diphosphate ⇌ ADP + Deoxyadenosine Triphosphate | cytosol | 2.7.4.6 | (NME3) or (NME2 and NME1) or (NME6) or (NME7) or (NME7) or (NME2 and NME1) | -
PUNP1: Purine-Nucleoside Phosphorylase (Adenosine) | Orthophosphate + Adenosine ⇌ Adenine + Alpha-D-Ribose 1-Phosphate | cytosol | 3.4.2.1 | PNP | 6087295, 9305963
PUNP7: Purine-Nucleoside Phosphorylase (Xanthosine) | Orthophosphate + Xanthosine ⇌ Xanthine + Alpha-D-Ribose 1-Phosphate | cytosol | 3.4.2.1 | PNP | 6087295, 9305963
r1156: DUTP:Uridine 5-Phosphotransferase | Uridine + Deoxyuridine-5'-Triphosphate ⇌ H+ + Deoxyuridine-5'-Diphosphate + Uridine-5'-Monophosphate | cytosol | 2.7.1.48 | UCK1 or UCK2 or UCKL1 | 11306702, 11494055, 64250, 9923963
NDPK6: Nucleoside-Diphosphate Kinase (ATP:dUDP) | ATP + Deoxyuridine-5'-Diphosphate ⇌ ADP + Deoxyuridine-5'-Triphosphate | cytosol | 2.7.4.6 | (NME3) or (NME2 and NME1) or (NME6) or (NME7) or (NME7) or (NME2 and NME1) | -